D-Arginine and D-ornithine metabolism in an organism or community that the file does not name
Subsystem of P1_A9 (Mvgnu/glyclact), a genome-scale metabolic model of an organism or community that the file does not name. It holds 4 reactions and 1 gene.
The model file names no subsystems; reactions are grouped by the subsystem or pathway that their identifiers have in BiGG, VMH, KEGG or MetaCyc, so a group may be only a fragment of its pathway.

1. ORNR
   Ornithine -> D-Ornithine  (cytosol)
   Genes: OCCDPDAO_05614

2. O45AM
   D-Ornithine -> (2R,4S)-2,4-diaminopentanoate + H+  (cytosol)

3. DOP1
   (2R,4S)-2,4-diaminopentanoate + H2O + Nicotinamide adenine dinucleotide phosphate -> 2-amino-4-oxopentanoate + Nicotinamide adenine dinucleotide phosphate - reduced + Ammonium  (cytosol)

4. A24T
   2-amino-4-oxopentanoate + Coenzyme A -> Acetyl-CoA + D-Alanine  (cytosol)